De Novo Triacylglycerol Biosynthesis TG(24:0/16:0/20:3(5Z,8Z,11Z)) (SMP0020120, PW020995)

Organism: Homo sapiens
Category: Metabolic

Description
A triglyceride (TG, triacylglycerol, TAG, or triacylglyceride) is an ester derived from glycerol and three fatty acids. Triglycerides are the main constituents of body fat in humans and other animals, as well as vegetable fat. They are also present in the blood to enable the bidirectional transference of adipose fat and blood glucose from the liver, and are a major component of human skin oils. (Wikipedia) De novo biosynthesis of triglycerides is also known as the phosphatidic acid pathway, and it is mainly associated with the liver and adipose tissue. All membrane-localized enzymes are coloured dark green in the image. First, dihydroxyacetone phosphate (or glycerone phosphate) from glycolysis is used by the cytosolic enzyme glycerol-3-phosphate dehydrogenase [NAD(+)] to synthesize sn-glycerol 3-phosphate. Second, the mitochondrial outer membrane enzyme glycerol-3-phosphate acyltransferase esterifies an acyl-group to the sn-1 position of sn-glycerol 3-phosphate to form 1-acyl-sn-glycerol 3-phosphate (lysophosphatidic acid or LPA). The next three steps are localized to the endoplasmic reticulum membrane. The enzyme 1-acyl-sn-glycerol-3-phosphate acyltransferase converts LPA into phosphatidic acid (1,2-diacyl-sn-glycerol 3-phosphate) by esterifying an acyl-group to the sn-2 position of the glycerol backbone. Next, magnesium-dependent phosphatidate phosphatase catalyzes the conversion of phosphatidic acid into diacylglycerol. Last, the enzyme diacylglycerol O-acyltransferase synthesizes triacylglycerol from diacylglycerol and a fatty acyl-CoA.

Steps
1. NADH + Dihydroxyacetone phosphate + Hydrogen Ion => NAD + Glycerol 3-phosphate; catalysed by Glycerol-3-phosphate dehydrogenase [NAD(+)], cytoplasmic (GPD1)
2. Tetracosanoyl-CoA + Glycerol 3-phosphate => Coenzyme A + LPA(24:0/0:0); catalysed by Glycerol-3-phosphate acyltransferase 1, mitochondrial (GPAM)
3. Palmityl-CoA + LPA(24:0/0:0) => Coenzyme A + PA(24:0/16:0); catalysed by 1-acyl-sn-glycerol-3-phosphate acyltransferase alpha (AGPAT1)
4. Water + PA(24:0/16:0) => Phosphate + DG(24:0/16:0/0:0); catalysed by Phosphatidate phosphatase LPIN1 (LPIN1)
5. Meadoyl-CoA + DG(24:0/16:0/0:0) => Coenzyme A + TG(24:0/16:0/20:3(5Z,8Z,11Z)); catalysed by Diacylglycerol O-acyltransferase 1 (DGAT1)

Linked pathways
Glycolysis via Dihydroxyacetone phosphate

Proteins
Glycerol-3-phosphate acyltransferase 1, mitochondrial (GPAM, Q9HCL2); Glycerol-3-phosphate dehydrogenase [NAD(+)], cytoplasmic (GPD1, P21695); 1-acyl-sn-glycerol-3-phosphate acyltransferase alpha (AGPAT1, Q99943); Diacylglycerol O-acyltransferase 1 (DGAT1, O75907); Phosphatidate phosphatase LPIN1 (LPIN1, Q14693)

Metabolites
Coenzyme A; DG(24:0/16:0/0:0); Dihydroxyacetone phosphate; Glycerol 3-phosphate; Hydrogen Ion; LPA(24:0/0:0); Meadoyl-CoA; NAD; NADH; PA(24:0/16:0); Palmityl-CoA; Phosphate; TG(24:0/16:0/20:3(5Z,8Z,11Z)); Tetracosanoyl-CoA; Water

References
PMID 18238778, PMID 21873652, PMID 16214399, PMID 8944226, PMID 24549054, PMID 7772607, PMID 14702039, PMID 17974005